A KEGG organism pathway
Organism: Sphingomonas sp. M1-B02 (Prokaryotes > Bacteria > Alphaproteobacteria > Sphingomonas)
Derived from the reference map by orthology, which does not show that the pathway is active here.
Only part of this genome's gene assignments is listed here.

## Reactions
* 3-Hydroxy-3-(4-methylpent-3-en-1-yl)glutaryl-CoA => 7-Methyl-3-oxo-6-octenoyl-CoA. 3-Hydroxy-3-(4-methylpent-3-en-1-yl)glutaryl-CoA <=> 7-Methyl-3-oxo-6-octenoyl-CoA + Acetate (R08090, EC 4.1.3.4). Catalysed by hydroxymethylglutaryl-CoA lyase: OKW87_05445.

The pathway described above: Pinene, camphor and geraniol degradation - Sphingomonas sp. M1-B02
KEGG pathway spmb00907
Class: Metabolism > Metabolism of terpenoids and polyketides
